Phenylalanine, tyrosine and tryptophan biosynthesis - Neisseria meningitidis G2136 (serogroup B)
KEGG pathway nmd00400
Organism: Neisseria meningitidis G2136 (serogroup B) (Prokaryotes > Bacteria > Betaproteobacteria > Neisseria)
Derived from the reference map by orthology, which does not show that the pathway is active here.
Only part of this genome's gene assignments is listed here.
Class: Metabolism > Amino acid metabolism

Shikimate pathway, phosphoenolpyruvate + erythrose-4P => chorismate (module M00022, complete in this genome)
Step 1: Phosphoenolpyruvate + D-Erythrose 4-phosphate => 2-Dehydro-3-deoxy-D-arabino-heptonate 7-phosphate. Phosphoenolpyruvate + D-Erythrose 4-phosphate + H2O <=> 2-Dehydro-3-deoxy-D-arabino-heptonate 7-phosphate + Orthophosphate (R01826, EC 2.5.1.54). Catalysed by 3-deoxy-7-phosphoheptulonate synthase: NMBG2136_1791.
Step 2: 2-Dehydro-3-deoxy-D-arabino-heptonate 7-phosphate => 3-Dehydroquinate. 2-Dehydro-3-deoxy-D-arabino-heptonate 7-phosphate <=> 3-Dehydroquinate + Orthophosphate (R03083, EC 4.2.3.4). Catalysed by 3-dehydroquinate synthase: aroB (NMBG2136_0405).
Step 3: 3-Dehydroquinate <=> 3-Dehydroshikimate. 3-Dehydroquinate <=> 3-Dehydroshikimate + H2O (R03084, EC 4.2.1.10). Catalysed by 3-dehydroquinate dehydratase I: NMBG2136_1338.
Step 4: 3-Dehydroshikimate <=> Shikimate. Reaction R02413.
Step 5: Shikimate => Shikimate 3-phosphate. ATP + Shikimate <=> ADP + Shikimate 3-phosphate (R02412, EC 2.7.1.71). Catalysed by shikimate kinase: NMBG2136_0406.
Step 6: Shikimate 3-phosphate <=> 5-O-(1-Carboxyvinyl)-3-phosphoshikimate. Phosphoenolpyruvate + Shikimate 3-phosphate <=> Orthophosphate + 5-O-(1-Carboxyvinyl)-3-phosphoshikimate (R03460, EC 2.5.1.19). Catalysed by 3-phosphoshikimate 1-carboxyvinyltransferase: aroA (NMBG2136_1322).
Step 7: 5-O-(1-Carboxyvinyl)-3-phosphoshikimate => Chorismate. 5-O-(1-Carboxyvinyl)-3-phosphoshikimate <=> Chorismate + Orthophosphate (R01714, EC 4.2.3.5). Catalysed by chorismate synthase: aroC (NMBG2136_1556).

Tryptophan biosynthesis, chorismate => tryptophan (module M00023, complete in this genome)
Step 1: Chorismate => Anthranilate. Chorismate + Ammonia <=> Anthranilate + Pyruvate + H2O (R00985, EC 4.1.3.27). Catalysed by anthranilate synthase component I: trpE (NMBG2136_1001). Alternatively: Chorismate + L-Glutamine <=> Anthranilate + Pyruvate + L-Glutamate (R00986, EC 4.1.3.27). Catalysed by anthranilate synthase component I: trpE.
Step 2: Anthranilate <=> N-(5-Phospho-D-ribosyl)anthranilate. N-(5-Phospho-D-ribosyl)anthranilate + Diphosphate <=> Anthranilate + 5-Phospho-alpha-D-ribose 1-diphosphate (R01073, EC 2.4.2.18). Catalysed by anthranilate phosphoribosyltransferase: NMBG2136_0939.
Step 3: N-(5-Phospho-D-ribosyl)anthranilate <=> 1-(2-Carboxyphenylamino)-1-deoxy-D-ribulose 5-phosphate. Reaction R03509.
Step 4: 1-(2-Carboxyphenylamino)-1-deoxy-D-ribulose 5-phosphate <=> Indoleglycerol phosphate. Reaction R03508.
Step 5: Indoleglycerol phosphate <=> L-Tryptophan. L-Serine + Indoleglycerol phosphate <=> L-Tryptophan + D-Glyceraldehyde 3-phosphate + H2O (R02722, EC 4.2.1.20). Catalysed by tryptophan synthase alpha chain: trpA (NMBG2136_0625); tryptophan synthase beta chain: trpB (NMBG2136_0647).

Further reactions
* Phenylpyruvate <=> L-Phenylalanine. L-Phenylalanine + 2-Oxoglutarate <=> Phenylpyruvate + L-Glutamate (R00694, EC 2.6.1.57, 2.6.1.9). Catalysed by histidinol-phosphate aminotransferase: hisC (NMBG2136_1454); aromatic-amino-acid transaminase: NMBG2136_1554.
* 3-(4-Hydroxyphenyl)pyruvate <=> L-Tyrosine. L-Tyrosine + 2-Oxoglutarate <=> 3-(4-Hydroxyphenyl)pyruvate + L-Glutamate (R00734, EC 2.6.1.57, 2.6.1.9). Catalysed by histidinol-phosphate aminotransferase: hisC; aromatic-amino-acid transaminase: NMBG2136_1554.
* Prephenate => L-Arogenate. Oxaloacetate + L-Arogenate <=> L-Aspartate + Prephenate (R01731, EC 2.6.1.57). Catalysed by aromatic-amino-acid transaminase: NMBG2136_1554.
* Indoleglycerol phosphate <=> Indole. Indoleglycerol phosphate <=> Indole + D-Glyceraldehyde 3-phosphate (R02340, EC 4.2.1.20). Catalysed by tryptophan synthase alpha chain: trpA; tryptophan synthase beta chain: trpB.
* Indole => L-Tryptophan. L-Serine + Indole <=> L-Tryptophan + H2O (R00674, EC 4.2.1.20). Catalysed by tryptophan synthase alpha chain: trpA; tryptophan synthase beta chain: trpB.

Modules complete in this genome
* Shikimate pathway, phosphoenolpyruvate + erythrose-4P => chorismate (M00022)
* Tryptophan biosynthesis, chorismate => tryptophan (M00023)
* Phenylalanine biosynthesis, chorismate => phenylpyruvate => phenylalanine (M00024)
* Tyrosine biosynthesis, chorismate => HPP => tyrosine (M00025)
